AGORA2 Escherichia coli P0302308 10: Purine synthesis
Organism: Escherichia coli P0302308 10
13 reactions and 12 genes.

- N6-(1,2-Dicarboxyethyl)-AMP ⇌ AMP + Fumarate in the cytosol. adenylsuccinate lyase (EC 4.3.2.2), encoded by ECP030230810_RS18055.
- (S)-2-[5-Amino-1-(5-phospho-D-ribosyl)imidazole-4-carboxamido]succinate ⇌ 5-Amino-1-(5-Phospho-D-ribosyl)imidazole-4-carboxamide + Fumarate in the cytosol. adenylosuccinate lyase (EC 4.3.2.2), encoded by ECP030230810_RS18055.
- 10-Formyltetrahydrofolate + 5-Amino-1-(5-Phospho-D-ribosyl)imidazole-4-carboxamide ⇌ 5-Formamido-1-(5-phospho-D-ribosyl)imidazole-4-carboxamide + 5,6,7,8-Tetrahydrofolate in the cytosol. Phosphoribosylaminoimidazolecarboxamide Formyltransferase (EC 2.1.2.3), encoded by 1116158.3.4367_12.peg.
- H2O + IMP ⇌ 5-Formamido-1-(5-phospho-D-ribosyl)imidazole-4-carboxamide in the cytosol. IMP Cyclohydrolase (EC 2.1.2.3, 3.5.4.10), encoded by 1116158.3.4367_12.peg.
- L-glutamine + H2O + 5-Phospho-alpha-D-ribose 1-diphosphate → L-glutamate + Diphosphate + 5-Phospho-beta-D-ribosylamine in the cytosol. Glutamine Phosphoribosyldiphosphate Amidotransferase (EC 2.4.2.14), encoded by 1116158.3.2480.peg.
- ATP + Glycine + 5-Phospho-beta-D-ribosylamine → ADP + N1-(5-Phospho-D-ribosyl)glycinamide + H+ + phosphate in the cytosol. phosphoribosylglycinamide synthetase (EC 6.3.4.13), encoded by 1116158.3.4366.peg.
- 10-Formyltetrahydrofolate + N1-(5-Phospho-D-ribosyl)glycinamide → N2-Formyl-N1-(5-phospho-D-ribosyl)glycinamide + H+ + 5,6,7,8-Tetrahydrofolate in the cytosol. phosphoribosylglycinamide formyltransferase, irreversible (EC 2.1.2.2), encoded by 1116158.3.2010_4.peg or 1116158.3.2703_3.peg.
- ATP + N2-Formyl-N1-(5-phospho-D-ribosyl)glycinamide + L-glutamine + H2O → ADP + 2-(Formamido)-N1-(5-phospho-D-ribosyl)acetamidine + L-glutamate + H+ + phosphate in the cytosol. Phosphoribosylformylglycinamidine Synthase (EC 6.3.5.3), encoded by 1116158.3.2766_5_6.peg or 1116158.3.2766_5_6.peg.
- ATP + 2-(Formamido)-N1-(5-phospho-D-ribosyl)acetamidine → ADP + 5-amino-1-(5-phospho-D-ribosyl)imidazole + 2 H+ + phosphate in the cytosol. phosphoribosylaminoimidazole synthase (EC 6.3.3.1), encoded by 1116158.3.2702_8.peg.
- 5-amino-1-(5-phospho-D-ribosyl)imidazole + ATP + Bicarbonate → 5-amino-1-(5-phospho-D-ribosyl)imidazole-4-carboxylate + ADP + H+ + phosphate in the cytosol. Phosphoribosylaminoimidazole carboxylase (EC 4.1.1.21), encoded by 1116158.3.588_9.peg.
- 5-amino-1-(5-phospho-D-ribosyl)imidazole-4-carboxylate + L-aspartate + ATP → (S)-2-[5-Amino-1-(5-phospho-D-ribosyl)imidazole-4-carboxamido]succinate + ADP + H+ + phosphate in the cytosol. phosphoribosylaminoimidazolesuccinocarboxamide synthase (EC 6.3.2.6), encoded by 1116158.3.2677_10.peg.
- ATP + Formate + N1-(5-Phospho-D-ribosyl)glycinamide → ADP + N2-Formyl-N1-(5-phospho-D-ribosyl)glycinamide + H+ + phosphate in the cytosol. GAR transformylase-T (EC 2.1.2.-), encoded by ECP030230810_RS14820.
- ATP + Inosine → ADP + H+ + IMP in the cytosol. Insosine Kinase (EC 2.7.1.73), encoded by ECP030230810_RS21655.